GCA_900200035.1 (dienerlab/2026_strain_course): L-phenylalanine biosynthesis I
Organism: an organism or community that the file does not name
14 reactions and 8 genes.

reaction | equation | compartment | EC | gene rule | PMID
L-arogenate hydro-lyase (decarboxylating; L-phenylalanine-forming) | H+ + Pretyrosine -> H2O + CO2 + L-Phenylalanine | cytosol | 4.2.1.51 | FZTC01000012_1_6 | -
L-Phenylalanine:2-oxoglutarate aminotransferase | 2-Oxoglutarate + L-Phenylalanine <-> L-Glutamate + Phenylpyruvate | cytosol | 2.6.1.1, 2.6.1.57, 2.6.1.27 | FZTC01000007_1_6 or FZTC01000009_1_54 or FZTC01000015_1_898 or FZTC01000017_1_27 | -
L-Aspartate:2-oxoglutarate aminotransferase | 2-Oxoglutarate + L-Aspartate <-> L-Glutamate + Oxaloacetate | cytosol | 2.6.1.1, 2.6.1.57, 2.6.1.27 | FZTC01000007_1_6 or FZTC01000009_1_54 or FZTC01000015_1_898 or FZTC01000017_1_27 | -
L-Tryptophan:2-oxoglutarate aminotransferase | 2-Oxoglutarate + L-Tryptophan <-> L-Glutamate + Indolepyruvate | cytosol | 2.6.1.1, 2.6.1.57, 2.6.1.27 | FZTC01000007_1_6 or FZTC01000009_1_54 or FZTC01000015_1_898 or FZTC01000017_1_27 | -
L-Tyrosine:2-oxoglutarate aminotransferase | 2-Oxoglutarate + L-Tyrosine <-> L-Glutamate + p-hydroxyphenylpyruvate | cytosol | 2.6.1.1, 2.6.1.57, 2.6.1.27 | FZTC01000007_1_6 or FZTC01000009_1_54 or FZTC01000015_1_898 or FZTC01000017_1_27 | -
L-Cysteine:2-oxoglutarate aminotransferase | 2-Oxoglutarate + L-Cysteine <-> L-Glutamate + Mercaptopyruvate | cytosol | 2.6.1.1, 2.6.1.57, 2.6.1.27 | FZTC01000007_1_6 or FZTC01000009_1_54 or FZTC01000015_1_898 or FZTC01000017_1_27 | -
L-Cysteate:2-oxoglutarate aminotransferase | 2-Oxoglutarate + L-Cysteate <-> L-Glutamate + 3-Sulfopyruvate | cytosol | 2.6.1.1, 2.6.1.57, 2.6.1.27 | FZTC01000007_1_6 or FZTC01000009_1_54 or FZTC01000015_1_898 or FZTC01000017_1_27 | -
3-Sulfino-L-alanine:2-oxoglutarate aminotransferase | 2-Oxoglutarate + 3-Sulfinoalanine <-> L-Glutamate + 3-Sulfinopyruvate | cytosol | 2.6.1.1, 2.6.1.57, 2.6.1.27 | FZTC01000007_1_6 or FZTC01000009_1_54 or FZTC01000015_1_898 or FZTC01000017_1_27 | -
5-Hydroxy-L-tryptophan:2-oxoglutarate aminotransferase | 2-Oxoglutarate + 5-Hydroxy-L-tryptophan <-> L-Glutamate + 5-Hydroxyindolepyruvate | cytosol | 2.6.1.1, 2.6.1.57, 2.6.1.27 | FZTC01000007_1_6 or FZTC01000009_1_54 or FZTC01000015_1_898 or FZTC01000017_1_27 | -
2-keto-4-methylthiobutyrate transamination | L-Glutamate + 4-methylthio 2-oxobutyrate <-> 2-Oxoglutarate + L-Methionine | cytosol | 2.6.1.1, 2.6.1.57, 2.6.1.27 | FZTC01000007_1_6 or FZTC01000009_1_54 or FZTC01000015_1_898 or FZTC01000017_1_27 | -
L-erythro-4-Hydroxyglutamate:2-oxoglutarate aminotransferase | 2-Oxoglutarate + (2S,4R)-2-amino-4-hydroxypentanedioate <-> L-Glutamate + (2R)-2-hydroxy-4-oxopentanedioate | cytosol | 2.6.1.1, 2.6.1.57, 2.6.1.27 | FZTC01000007_1_6 or FZTC01000009_1_54 or FZTC01000015_1_898 or FZTC01000017_1_27 | -
L-arogenate:2-oxoglutarate aminotransferase | Oxaloacetate + Pretyrosine <-> L-Aspartate + Prephenate | cytosol | 2.6.1.1, 2.6.1.57, 2.6.1.27 | FZTC01000007_1_6 or FZTC01000009_1_54 or FZTC01000015_1_898 or FZTC01000017_1_27 | -
prephenate hydro-lyase (decarboxylating; phenylpyruvate-forming) | H+ + Prephenate -> H2O + CO2 + Phenylpyruvate | cytosol | 4.2.1.51 | FZTC01000012_1_6 | -
Chorismate pyruvatemutase | Chorismate -> Prephenate | cytosol | 5.4.99.5 | FZTC01000012_1_6 or FZTC01000012_1_8 or FZTC01000015_1_540 or FZTC01000022_1_184 | -